# Ribosome - Chlamydia psittaci 01DC11
KEGG pathway chs03010
Organism: Chlamydia psittaci 01DC11 (Prokaryotes > Bacteria > Chlamydiota > Chlamydia)
Projected from a reference pathway through KEGG orthologs, so not all of it need apply to this organism.
Class: Genetic Information Processing > Translation

Genes:
- CPS0A_0959: 16S ribosomal RNA [K01977]
- CPS0A_0957: 23S ribosomal RNA [K01980]
- CPS0A_0956: 5S ribosomal RNA [K01985]
- rpsA (CPS0A_0513): 30S ribosomal protein S1 [K02945]
- rpsB (CPS0A_0057): 30S ribosomal protein S2 [K02967]
- rpsC (CPS0A_0116): 30S ribosomal protein S3 [K02982]
- rpsD (CPS0A_0013): 30S ribosomal protein S4 [K02986]
- rpsE (CPS0A_0126): 30S ribosomal protein S5 [K02988]
- rpsF (CPS0A_0887): 30S ribosomal protein S6 [K02990]
- rpsG (CPS0A_0222): 30S ribosomal protein S7 [K02992]
- CPS0A_0123: 30S ribosomal protein S8 [K02994]
- CPS0A_0584: 30S ribosomal protein S9 [K02996]
- rpsJ (CPS0A_0224): 30S ribosomal protein S10 [K02946]
- rpsK (CPS0A_0130): 30S ribosomal protein S11 [K02948]
- rpsL (CPS0A_0221): 30S ribosomal protein S12 [K02950]
- rpsM (CPS0A_0129): 30S ribosomal protein S13 [K02952]
- CPS0A_0903: 30S ribosomal protein S14 [K02954]
- rpsO (CPS0A_0826): 30S ribosomal protein S15 [K02956]
- rpsP (CPS0A_0717): 30S ribosomal protein S16 [K02959]
- rpsQ (CPS0A_0119): 30S ribosomal protein S17 [K02961]
- rpsR (CPS0A_0886): 30S ribosomal protein S18 [K02963]
- rpsS (CPS0A_0114): 30S ribosomal protein S19 [K02965]
- rpsT (CPS0A_1086): 30S ribosomal protein S20 [K02968]
- rpsU (CPS0A_0361): 30S ribosomal protein S21 [K02970]
- rplA (CPS0A_0755): 50S ribosomal protein L1 [K02863]
- rplB (CPS0A_0113): 50S ribosomal protein L2 [K02886]
- rplC (CPS0A_0110): 50S ribosomal protein L3 [K02906]
- CPS0A_0111: 50S ribosomal protein L4 [K02926]
- CPS0A_0122: 50S ribosomal protein L5 [K02931]
- rplF (CPS0A_0124): ribosomal protein L6 [K02933]
- rplI (CPS0A_0885): 50S ribosomal protein L9 [K02939]
- CPS0A_0754: 50S ribosomal protein L10 [K02864]
- rplK (CPS0A_0756): 50S ribosomal protein L11 [K02867]
- rplL (CPS0A_0753): 50S ribosomal protein L7/L12 [K02935]
- rplM (CPS0A_0583): 50S ribosomal protein L13 [K02871]
- rplN (CPS0A_0120): 50S ribosomal protein L14 [K02874]
- rplO (CPS0A_0127): 50S ribosomal protein L15 [K02876]
- rplP (CPS0A_0117): 50S ribosomal protein L16 [K02878]
- rplQ (CPS0A_0132): 50S ribosomal protein L17 [K02879]
- rplR (CPS0A_0125): 50S ribosomal protein L18 [K02881]
- rplS (CPS0A_0715): 50S ribosomal protein L19 [K02884]
- rplT (CPS0A_0835): 50S ribosomal protein L20 [K02887]
- rplU (CPS0A_0229): 50S ribosomal protein L21 [K02888]
- CPS0A_0115: 50S ribosomal protein L22 [K02890]
- CPS0A_0112: 50S ribosomal protein L23 [K02892]
- rplX (CPS0A_0121): 50S ribosomal protein L24 [K02895]
- CPS0A_0889: 50S ribosomal protein L25, Ctc-form [K02897]
- rpmA (CPS0A_0230): 50S ribosomal protein L27 [K02899]
- rpmB (CPS0A_0501): 50S ribosomal protein L28 [K02902]
- rpmC (CPS0A_0118): 50S ribosomal protein L29 [K02904]
- rpmE (CPS0A_0721): 50S ribosomal protein L31 [K02909]
- rpmF (CPS0A_0877): 50S ribosomal protein L32 [K02911]
- rpmG (CPS0A_0579): 50S ribosomal protein L33 [K02913]
- rpmI (CPS0A_0836): 50S ribosomal protein L35 [K02916]
- rpmJ (CPS0A_0904): 50S ribosomal protein L36 [K02919]
